One subsystem of GCA_900637515.1 (dienerlab/2026_strain_course), a genome-scale metabolic model of an organism or community that the file does not name: 8 reactions and 4 genes.

- 2-Oxoglutarate + L-Aspartate <=> L-Glutamate + Oxaloacetate in the cytosol. L-Aspartate:2-oxoglutarate aminotransferase (EC 2.6.1.1, 2.6.1.57, 2.6.1.27), encoded by LR134375_1_124.
- 2-Oxoglutarate + L-Phenylalanine <=> L-Glutamate + Phenylpyruvate in the cytosol. L-Phenylalanine:2-oxoglutarate aminotransferase (EC 2.6.1.1, 2.6.1.57, 2.6.1.27), encoded by LR134375_1_124.
- 2-Oxoglutarate + L-Tyrosine <=> L-Glutamate + p-hydroxyphenylpyruvate in the cytosol. L-Tyrosine:2-oxoglutarate aminotransferase (EC 2.6.1.1, 2.6.1.57, 2.6.1.27), encoded by LR134375_1_124.
- 2-Oxoglutarate + L-Cysteine <=> L-Glutamate + Mercaptopyruvate in the cytosol. L-Cysteine:2-oxoglutarate aminotransferase (EC 2.6.1.1, 2.6.1.57, 2.6.1.27), encoded by LR134375_1_124.
- 2-Oxoglutarate + L-Cysteate <=> L-Glutamate + 3-Sulfopyruvate in the cytosol. L-Cysteate:2-oxoglutarate aminotransferase (EC 2.6.1.1, 2.6.1.57, 2.6.1.27), encoded by LR134375_1_124.
- 2-Oxoglutarate + 3-Sulfinoalanine <=> L-Glutamate + 3-Sulfinopyruvate in the cytosol. 3-Sulfino-L-alanine:2-oxoglutarate aminotransferase (EC 2.6.1.1, 2.6.1.57, 2.6.1.27), encoded by LR134375_1_124.
- 2-Oxoglutarate + (2S,4R)-2-amino-4-hydroxypentanedioate <=> L-Glutamate + (2R)-2-hydroxy-4-oxopentanedioate in the cytosol. L-erythro-4-Hydroxyglutamate:2-oxoglutarate aminotransferase (EC 2.6.1.1, 2.6.1.57, 2.6.1.27), encoded by LR134375_1_124.
- L-Aspartate => NH3 + Fumarate in the cytosol. L-Aspartate ammonia-lyase (EC 4.3.1.1), encoded by LR134375_1_125 or LR134375_1_1553 or LR134375_1_1745.

Subsystem: L-glutamate degradation II